A KEGG organism pathway
Organism: Pseudomonas putida BIRD-1 (Prokaryotes > Bacteria > other Gammaproteobacteria > Pseudomonas)
The steps and any description are KEGG's general ones. This genome's genes are matched to them by orthology.

## Reaction sequence 1 (genes listed for only part of it)
Step 1: Acetyl-CoA <=> Acetoacetyl-CoA. 2 Acetyl-CoA <=> CoA + Acetoacetyl-CoA (R00238, EC 2.3.1.16, 2.3.1.9). Catalysed by acetyl-CoA C-acetyltransferase: PPUBIRD1_0632, PPUBIRD1_3436, PPUBIRD1_2008, PPUBIRD1_4333, atoB (PPUBIRD1_3599).
Step 2: Acetoacetyl-CoA + Acetyl-CoA => (S)-3-Hydroxy-3-methylglutaryl-CoA. Reaction R01978. No gene is listed for this step.
Step 3: (S)-3-Hydroxy-3-methylglutaryl-CoA => Acetoacetate + Acetyl-CoA. (S)-3-Hydroxy-3-methylglutaryl-CoA <=> Acetyl-CoA + Acetoacetate (R01360, EC 4.1.3.4). Catalysed by hydroxymethylglutaryl-CoA lyase: PPUBIRD1_2254.
Step 4: Acetoacetate <=> (R)-3-Hydroxybutanoate. (R)-3-Hydroxybutanoate + NAD+ <=> Acetoacetate + NADH + H+ (R01361, EC 1.1.1.30). Catalysed by 3-hydroxybutyrate dehydrogenase: bdhA (PPUBIRD1_2647).
Step 5: From the product of step 3: Acetoacetate => Acetone. Reaction R01366. No gene is listed for this step.

## Further reactions
- 4-Aminobutanoate <=> Succinate semialdehyde. 4-Aminobutanoate + 2-Oxoglutarate <=> Succinate semialdehyde + L-Glutamate (R01648, EC 2.6.1.19). Catalysed by 5-aminovalerate/4-aminobutyrate aminotransferase: gabT (PPUBIRD1_0237).
- Succinate semialdehyde => Succinate. Succinate semialdehyde + NAD+ + H2O <=> Succinate + NADH + H+ (R00713, EC 1.2.1.16, 1.2.1.24). Catalysed by succinate-semialdehyde dehydrogenase / glutarate-semialdehyde dehydrogenase: gabD (PPUBIRD1_0236); succinate-semialdehyde dehydrogenase: PPUBIRD1_2581.
- Succinate semialdehyde => Succinate. Succinate semialdehyde + NADP+ + H2O <=> Succinate + NADPH + H+ (R00714, EC 1.2.1.16, 1.2.1.79). Catalysed by succinate-semialdehyde dehydrogenase / glutarate-semialdehyde dehydrogenase: gabD; succinate-semialdehyde dehydrogenase: PPUBIRD1_2581.
- Succinate <=> Fumarate. Quinone + Succinate <=> Hydroquinone + Fumarate (R02164, EC 1.3.5.1). Catalysed by succinate dehydrogenase flavoprotein subunit: sdhA (PPUBIRD1_1661); succinate dehydrogenase iron-sulfur subunit: sdhB (PPUBIRD1_1662); succinate dehydrogenase cytochrome b subunit: sdhC (PPUBIRD1_1659); succinate dehydrogenase membrane anchor subunit: sdhD (PPUBIRD1_1660).
- Pyruvate => (S)-2-Acetolactate. (S)-2-Acetolactate + CO2 <=> 2 Pyruvate (R00226, EC 2.2.1.6). Catalysed by acetolactate synthase I/II/III large subunit: PPUBIRD1_1477, PPUBIRD1_2415, PPUBIRD1_4166, PPUBIRD1_4380, PPUBIRD1_1200; acetolactate synthase I/III small subunit: ilvH (PPUBIRD1_4379).
- (R)-Acetoin <=> (R,R)-Butane-2,3-diol. (R,R)-Butane-2,3-diol + NAD+ <=> (R)-Acetoin + NADH + H+ (R02946, EC 1.1.1.4). Catalysed by (R,R)-butanediol dehydrogenase / meso-butanediol dehydrogenase / diacetyl reductase: PPUBIRD1_0602.
- Diacetyl => (R)-Acetoin. (R)-Acetoin + NAD+ <=> Diacetyl + NADH + H+ (R02855, EC 1.1.1.303). Catalysed by (R,R)-butanediol dehydrogenase / meso-butanediol dehydrogenase / diacetyl reductase: PPUBIRD1_0602.
- Butanoyl-CoA => Crotonoyl-CoA. Butanoyl-CoA + FAD <=> FADH2 + Crotonoyl-CoA (R01175, EC 1.3.8.1). Catalysed by butyryl-CoA dehydrogenase: PPUBIRD1_3435.
- Crotonoyl-CoA => Butanoyl-CoA. Butanoyl-CoA + NAD+ <=> Crotonoyl-CoA + NADH + H+ (R01171, EC 1.3.1.44). Catalysed by enoyl-[acyl-carrier protein] reductase / trans-2-enoyl-CoA reductase (NAD+): PPUBIRD1_4331.
- Crotonoyl-CoA <=> (S)-3-Hydroxybutanoyl-CoA. (S)-3-Hydroxybutanoyl-CoA <=> Crotonoyl-CoA + H2O (R03026, EC 4.2.1.17). Catalysed by enoyl-CoA hydratase: PPUBIRD1_2488, fadB_2 (PPUBIRD1_3434), PPUBIRD1_2450; 3-hydroxyacyl-CoA dehydrogenase / enoyl-CoA hydratase / 3-hydroxybutyryl-CoA epimerase / enoyl-CoA isomerase: fadB_3 (PPUBIRD1_3518).
- (S)-3-Hydroxybutanoyl-CoA <=> Acetoacetyl-CoA. (S)-3-Hydroxybutanoyl-CoA + NAD+ <=> Acetoacetyl-CoA + NADH + H+ (R01975, EC 1.1.1.35). Catalysed by 3-hydroxyacyl-CoA dehydrogenase / enoyl-CoA hydratase / 3-hydroxybutyryl-CoA epimerase / enoyl-CoA isomerase: fadB_3.
- (S)-3-Hydroxybutanoyl-CoA <=> Acetoacetyl-CoA. (S)-3-Hydroxybutanoyl-CoA + NADP+ <=> Acetoacetyl-CoA + NADPH + H+ (R01976, EC 1.1.1.157). Catalysed by 3-hydroxybutyryl-CoA dehydrogenase: PPUBIRD1_2451, paaC (PPUBIRD1_2490), PPUBIRD1_2007.
- (S)-3-Hydroxybutanoyl-CoA <=> (R)-3-Hydroxybutanoyl-CoA (R03276, EC 5.1.2.3). Catalysed by 3-hydroxyacyl-CoA dehydrogenase / enoyl-CoA hydratase / 3-hydroxybutyryl-CoA epimerase / enoyl-CoA isomerase: fadB_3.
- (R)-3-Hydroxybutanoyl-CoA <=> Crotonoyl-CoA. (R)-3-Hydroxybutanoyl-CoA <=> Crotonoyl-CoA + H2O (R03027, EC 4.2.1.55). Catalysed by 3-hydroxybutyryl-CoA dehydratase: phaJ1 (PPUBIRD1_1345).
- (R)-3-Hydroxybutanoyl-CoA <=> Poly-beta-hydroxybutyrate. n (R)-3-Hydroxybutanoyl-CoA <=> Poly-beta-hydroxybutyrate + n CoA (R04254, EC 2.3.1.304). Catalysed by poly[(R)-3-hydroxyalkanoate] polymerase subunit PhaC: phaA (PPUBIRD1_4791), phaC (PPUBIRD1_4793).
- 4-Hydroxybutanoic acid <=> Succinate semialdehyde. 4-Hydroxybutanoic acid + NAD+ <=> Succinate semialdehyde + NADH + H+ (R01644, EC 1.1.1.61). Catalysed by 4-hydroxybutyrate dehydrogenase: PPUBIRD1_3027.
- Maleic acid <=> Fumarate (R01087, EC 5.2.1.1). Catalysed by maleate isomerase: PPUBIRD1_1866.
- Succinyl-CoA <=> Succinate. Succinyl-CoA + Acetate <=> Acetyl-CoA + Succinate (R10343, EC 2.8.3.18). Catalysed by succinyl-CoA:acetate CoA-transferase: PPUBIRD1_0183.
- meso-2,3-Butanediol <=> (S)-Acetoin. meso-2,3-Butanediol + NAD+ <=> (S)-Acetoin + NADH + H+ (R10504, EC 1.1.1.-). Catalysed by (R,R)-butanediol dehydrogenase / meso-butanediol dehydrogenase / diacetyl reductase: PPUBIRD1_0602.

## Other genes on the map
- PPUBIRD1_2613: 3-oxoacid CoA-transferase subunit
- PPUBIRD1_2612: 3-oxoacid CoA-transferase,
- PPUBIRD1_2649: Acetoacetyl-coenzyme

The pathway described above: Butanoate metabolism - Pseudomonas putida BIRD-1
KEGG pathway ppb00650
Class: Metabolism > Carbohydrate metabolism
